Path2Models BMID000000140372: Phenylpropanoid biosynthesis
Organism: Cryptococcus neoformans var. neoformans serotype D (strain JEC21 / ATCC MYA-565)
1 reaction and 3 genes.
The model assigns no subsystems; reactions are grouped by the KEGG pathway of their KEGG reaction, so a group may be only a fragment of its pathway. Arrows are two-way because the pipeline did not curate directions.

- H2O + cis-beta-D-glucosyl-2-hydroxycinnamate <=> cis-2-coumarate + D-glucopyranose in the intracellular. beta-D-Glucosyl-2-coumarinate glucohydrolase (EC 3.2.1.21), encoded by CNC02510 or CNE05170 or CNH00370.